GCA_025147325.1 (dienerlab/2026_strain_course): purine ribonucleosides degradation
Organism: an organism or community that the file does not name
16 reactions and 3 genes.

1. Adenosine aminohydrolase, EC 3.5.4.4
   H+ + H2O + Adenosine => NH3 + Inosine  (cytosol)
   Genes: CP102262_1_1322

2. inosine:phosphate alpha-D-ribosyltransferase, EC 2.4.2.1
   Phosphate + Inosine <=> Ribose 1-phosphate + HYXN  (cytosol)
   Genes: CP102262_1_1322 or CP102262_1_3127

3. Deoxyinosine:orthophosphate ribosyltransferase, EC 2.4.2.1
   Phosphate + Deoxyinosine <=> HYXN + deoxyribose-1-phosphate  (cytosol)
   Genes: CP102262_1_1322 or CP102262_1_3127

4. Deoxyguanosine:orthophosphate ribosyltransferase, EC 2.4.2.1
   Phosphate + Deoxyguanosine <=> Guanine + deoxyribose-1-phosphate  (cytosol)
   Genes: CP102262_1_1322 or CP102262_1_3127

5. guanosine:phosphate alpha-D-ribosyltransferase, EC 2.4.2.1
   Phosphate + Guanosine <=> Ribose 1-phosphate + Guanine  (cytosol)
   Genes: CP102262_1_1322 or CP102262_1_3127

6. D-Ribose 1,5-phosphomutase, EC 5.4.2.2
   Ribose 1-phosphate <=> ribose-5-phosphate  (cytosol)
   Genes: CP102262_1_1998

7. Adenosine:phosphate alpha-D-ribosyltransferase, EC 2.4.2.1
   Phosphate + Adenosine <=> Adenine + Ribose 1-phosphate  (cytosol)
   Genes: CP102262_1_1322 or CP102262_1_3127

8. Deoxyadenosine:orthophosphate ribosyltransferase, EC 2.4.2.1
   Phosphate + Deoxyadenosine <=> Adenine + deoxyribose-1-phosphate  (cytosol)
   Genes: CP102262_1_1322 or CP102262_1_3127

9. deoxyuridine:orthophosphate 2-deoxy-D-ribosyltransferase, EC 2.4.2.1
   Phosphate + Deoxyuridine <=> Uracil + deoxyribose-1-phosphate  (cytosol)
   Genes: CP102262_1_1322 or CP102262_1_3127

10. 2-Deoxy-D-ribose 1-phosphate 1,5-phosphomutase, EC 5.4.2.7
   deoxyribose-1-phosphate <=> deoxyribose-5-phosphate  (cytosol)

11. purine-nucleoside:phosphate ribosyltransferase, EC 2.4.2.1
   Phosphate + Nebularine <=> Ribose 1-phosphate + Purine  (cytosol)
   Genes: CP102262_1_1322 or CP102262_1_3127

12. D-Ribose 1,5-phosphomutase, EC 5.4.2.2
   Ribose 1-phosphate <=> alpha-D-Ribose 5-phosphate  (cytosol)
   Genes: CP102262_1_1998

13. N-Ribosylnicotinamide:orthophosphate ribosyltransferase, EC 2.4.2.1
   Phosphate + N-Ribosylnicotinamide => H+ + Ribose 1-phosphate + Nicotinamide  (cytosol)
   Genes: CP102262_1_1322 or CP102262_1_3127

14. Nicotinate D-ribonucleoside:orthophosphate ribosyltransferase, EC 2.4.2.1
   Phosphate + Nicotinate D-ribonucleoside => H+ + Ribose 1-phosphate + Niacin  (cytosol)
   Genes: CP102262_1_1322 or CP102262_1_3127

15. Xanthosine:orthophosphate ribosyltransferase, EC 2.4.2.1
   Phosphate + Xanthosine => Ribose 1-phosphate + XAN  (cytosol)
   Genes: CP102262_1_1322 or CP102262_1_3127

16. Deoxyadenosine aminohydrolase, EC 3.5.4.4
   H+ + H2O + Deoxyadenosine => NH3 + Deoxyinosine  (cytosol)
   Genes: CP102262_1_1322